One subsystem of BOM_ss5_draft (dr-richard-barker/Myco_tissue_RNAseq), a genome-scale metabolic model of an organism or community that the file does not name: 14 reactions and 5 genes.
The model file names no subsystems; reactions are grouped by the subsystem or pathway that their identifiers have in BiGG, VMH, KEGG or MetaCyc, so a group may be only a fragment of its pathway.

1. Pectin pectylhydrolase, EC 3.1.1.11
   Pectin [cytosol] + H2O [cytosol] -> Methanol [extracellular space] + Pectate [extracellular space]
   Genes: KAN1682849.1

2. fatty-acid-CoA ligase (decanoate transport via vectoral Co-A coupling), EC 6.2.1.3
   Decanoate [extracellular space] + ATP [cytosol] + CoA [cytosol] -> H+ [extracellular space] + PPi [cytosol] + AMP [cytosol] + Decanoyl-CoA [cytosol]
   Genes: KAN1688521.1

3. fatty-acid-CoA ligase (dodecanoate transport via vectoral Co-A coupling), EC 6.2.1.3
   ddca [extracellular space] + ATP [cytosol] + CoA [cytosol] -> PPi [cytosol] + AMP [cytosol] + H+ [extracellular space] + Lauroyl-CoA [cytosol]
   Genes: KAN1688521.1

4. fatty-acid-CoA ligase (tetradecanoate transport via vectoral Co-A coupling), EC 6.2.1.3
   Myristic acid [extracellular space] + ATP [cytosol] + CoA [cytosol] -> PPi [cytosol] + AMP [cytosol] + H+ [extracellular space] + Myristoyl-CoA [cytosol]
   Genes: KAN1688521.1

5. fatty-acid-CoA ligase (tetradecenoate transport via vectoral Co-A coupling), EC 6.2.1.3
   tetradecenoate [extracellular space] + ATP [cytosol] + CoA [cytosol] -> Tetradecenoyl-CoA [cytosol] + PPi [cytosol] + AMP [cytosol]
   Genes: KAN1688521.1

6. fatty-acid-CoA ligase (hexadecanoate transport via vectoral Co-A coupling), EC 6.2.1.3
   Palmitate [extracellular space] + ATP [cytosol] + CoA [cytosol] -> PPi [cytosol] + AMP [cytosol] + H+ [extracellular space] + Palmitoyl-CoA [cytosol]
   Genes: KAN1688521.1

7. fatty-acid-CoA ligase (hexadecenoate transport via vectoral Co-A coupling), EC 6.2.1.3
   hexadecenoate [extracellular space] + ATP [cytosol] + CoA [cytosol] -> Hexadecenoyl-CoA [cytosol] + PPi [cytosol] + AMP [cytosol]
   Genes: KAN1688521.1

8. fatty-acid-CoA ligase (octadecanoate transport via vectoral Co-A coupling), EC 6.2.1.3
   ocdca [extracellular space] + ATP [cytosol] + CoA [cytosol] -> PPi [cytosol] + AMP [cytosol] + H+ [extracellular space] + strcoa [cytosol]
   Genes: KAN1688521.1

9. fatty-acid-CoA ligase (octadecenoate transport via vectoral Co-A coupling), EC 6.2.1.3
   octadecenoate [extracellular space] + ATP [cytosol] + CoA [cytosol] -> Octadecenoyl-CoA [cytosol] + PPi [cytosol] + AMP [cytosol]
   Genes: KAN1688521.1

10. fatty-acid-CoA ligase (hexanoate transport via vectoral Co-A coupling), EC 6.2.1.3
   Hexanoate [extracellular space] + ATP [cytosol] + CoA [cytosol] -> PPi [cytosol] + AMP [cytosol] + H+ [extracellular space] + Hexanoyl-CoA [cytosol]
   Genes: KAN1688521.1

11. fatty-acid-CoA ligase (octanoate transport via vectoral Co-A coupling), EC 6.2.1.3
   octanoate [extracellular space] + ATP [cytosol] + CoA [cytosol] -> PPi [cytosol] + AMP [cytosol] + H+ [extracellular space] + Octanoyl-CoA [cytosol]
   Genes: KAN1688521.1

12. H+-exporting ATPase, EC 7.1.2.1
   H2O [cytosol] + ATP [cytosol] + H+ [cytosol] <-> ADP [cytosol] + Phosphate [cytosol] + 2 H+ [extracellular space]
   Genes: KAN1682800.1

13. Mg2+-ATPase, EC 3.6.3.1, 7.6.2.1
   Phospholipids [cytosol] + H2O [cytosol] + ATP [cytosol] -> Phospholipids [extracellular space] + ADP [cytosol] + Phosphate [cytosol] + H+ [cytosol]
   Genes: KAN1688442.1

14. Acetate--CoA Ligase, EC 6.2.1.1
   ATP [cytosol] + CoA [cytosol] + Acetate [cytosol] -> AMP [extracellular space] + PPi [cytosol] + Acetyl-CoA [cytosol] + H+ [cytosol]
   Genes: KAN1672304.1

Genes: KAN1682849.1, KAN1688521.1, KAN1682800.1, KAN1688442.1, KAN1672304.1

Subsystem: Transport